One subsystem of EMBL GEMs Escherichia coli IAI39, a genome-scale metabolic model of Escherichia coli IAI39: 3 reactions and 5 genes.
The model file names no subsystems; reactions are grouped by the subsystem or pathway that their identifiers have in BiGG, VMH, KEGG or MetaCyc, so a group may be only a fragment of its pathway.

1. D Fructose 1 phosphate D glyceraldehyde 3 phosphate lyase, EC 4.1.2.13
   D-Fructose 1-phosphate ⇌ Dihydroxyacetone phosphate + D-Glyceraldehyde  (cytosol)
   Genes: YP_002407766.1 or YP_002410056.1 or YP_002410057.1

2. L-rhamnose transport via proton symport
   H+ [extracellular space] + L-Rhamnose [extracellular space] → H+ [cytosol] + L-Rhamnose [cytosol]
   Genes: YP_002409018.1

3. D sorbitol dehydrogenase  D fructose producing, EC 1.1.1.15
   NAD+ + D-Sorbitol → D-Fructose + H+ + NADH  (cytosol)
   Genes: YP_002407287.1

Genes: YP_002407766.1, YP_002410056.1, YP_002410057.1, YP_002409018.1, YP_002407287.1

Subsystem: Fructose and mannose metabolism